Phosphatidylinositol signaling system in Saccharomyces cerevisiae S288C
Subsystem of The Consensus Genome-Scale Metabolic Model of Yeast (vttresearch/Comp2GPR), a genome-scale metabolic model of Saccharomyces cerevisiae S288C. It holds 4 reactions and 2 genes.

1. 4PP-IP5 pyrophosphorylation to 4,5-PP2-IP4, EC 2.7.4.21
   4-diphospho-1D-myo-inositol pentakisphosphate + ATP + H+ -> 4,5-bis(diphospho)-1D-myo-inositol tetrakisphosphate + ADP  (cytoplasm)
   Evidence: PMID 17412958
   Note: model.S(601,57) curated (PR #222) | model.S(610,57) curated (PR #222)

2. 5-diphosphoinositol-1,2,3,4,6-pentakisphosphate synthase, EC 2.7.4.21
   ATP + myo-inositol hexakisphosphate -> 5-diphospho-1D-myo-inositol pentakisphosphate + ADP  (cytoplasm)
   Genes: KCS1 or VIP1
   Evidence: PMID 11956213
   KEGG R09087; MetaNetX MNXR101584
   Note: model.S(601,66) curated (PR #222)

3. 6PP-IP5 pyrophosphorylation to 5,6-PP2-IP4, EC 2.7.4.21
   6-diphospho-1D-myo-inositol pentakisphosphate + ATP + H+ -> 5,6-bis(diphospho)-1D-myo-inositol tetrakisphosphate + ADP  (cytoplasm)
   Evidence: PMID 17412958
   Note: alternative MetaNetX ID MNXR112453 (PR #220) | alternative KEGG ID R08964 (PR #220) | model.S(601,76) curated (PR #222) | model.S(610,76) curated (PR #222)

4. diphosphoinositol-1,3,4,6-tetrakisphosphate synthase, EC 2.7.4.21
   ATP + 2 H+ + myo-inositol 1,3,4,5,6-pentakisphosphate + 2 phosphate -> 5,6-bis(diphospho)-1D-myo-inositol tetrakisphosphate + ADP + 2 H2O  (cytoplasm)
   Evidence: PMID 11956213
   Note: model.S(601,315) curated (PR #222)